Microbial metabolism in diverse environments - Oryza sativa japonica (Japanese rice) (part 1 of 2)
KEGG pathway osa01120
Organism: Oryza sativa japonica (Japanese rice) (Eukaryotes > Plants > Monocots > Grass family)
Genes are placed on KEGG's reference pathway by orthology. The organism may not use every step.
Class: Pathway map

[Reductive pentose phosphate cycle (Calvin cycle) (module M00165, complete in this genome)]
1. CO2 + D-Ribulose 1,5-bisphosphate <=> 3-Phospho-D-glycerate. D-Ribulose 1,5-bisphosphate + CO2 + H2O <=> 2 3-Phospho-D-glycerate (R00024, EC 4.1.1.39). Catalysed by ribulose-bisphosphate carboxylase large chain: rbcL (3131463); ribulose-bisphosphate carboxylase small chain: 4328326, OsJ_17688 (4351966), RBCS1 (4352014), 4352016, 4352021.
2. 3-Phospho-D-glycerate <=> 3-Phospho-D-glyceroyl phosphate. ATP + 3-Phospho-D-glycerate <=> ADP + 3-Phospho-D-glyceroyl phosphate (R01512, EC 2.7.2.3). Catalysed by phosphoglycerate kinase: 4328435, 4339204, 4341792, 4348728, 9268592.
3. 3-Phospho-D-glyceroyl phosphate <=> D-Glyceraldehyde 3-phosphate. D-Glyceraldehyde 3-phosphate + Orthophosphate + NAD+ <=> 3-Phospho-D-glyceroyl phosphate + NADH + H+ (R01061, EC 1.2.1.12). Catalysed by glyceraldehyde 3-phosphate dehydrogenase (phosphorylating): 4328446, GAPC3 (4329892), GAPC2 (4336216), 4341782, GAPC (4344564). Alternatively: D-Glyceraldehyde 3-phosphate + Orthophosphate + NADP+ <=> 3-Phospho-D-glyceroyl phosphate + NADPH + H+ (R01063, EC 1.2.1.13). Catalysed by glyceraldehyde-3-phosphate dehydrogenase (NADP+) (phosphorylating): 4331495, 4336044.
4. D-Glyceraldehyde 3-phosphate <=> Glycerone phosphate (R01015, EC 5.3.1.1). Catalysed by triosephosphate isomerase (TIM): OsJ_00367 (4325211), 4327400, 4347691.
5. D-Glyceraldehyde 3-phosphate + Glycerone phosphate <=> D-Fructose 1,6-bisphosphate. D-Fructose 1,6-bisphosphate <=> Glycerone phosphate + D-Glyceraldehyde 3-phosphate (R01068, EC 4.1.2.13). Catalysed by fructose-bisphosphate aldolase, class I: FBA2 (107277365), AldC-1 (4325027), 4326074, FBA1 (4338737), 4341496, 4344545, ALDP (4349897).
6. D-Fructose 1,6-bisphosphate <=> D-Fructose 6-phosphate. D-Fructose 1,6-bisphosphate + H2O <=> D-Fructose 6-phosphate + Orthophosphate (R00762, EC 3.1.3.11). Catalysed by fructose-1,6-bisphosphatase I: CFBP1 (4325071), FBPase (4332364), 4338912, 4341770.
7. D-Fructose 6-phosphate + D-Glyceraldehyde 3-phosphate <=> D-Erythrose 4-phosphate + D-Xylulose 5-phosphate (R01067, EC 2.2.1.1). Catalysed by transketolase: 4335330, 4340025.
8. D-Erythrose 4-phosphate + Glycerone phosphate <=> Sedoheptulose 1,7-bisphosphate. Sedoheptulose 1,7-bisphosphate <=> Glycerone phosphate + D-Erythrose 4-phosphate (R01829, EC 4.1.2.13). Catalysed by fructose-bisphosphate aldolase, class I: FBA2, AldC-1, 4326074, FBA1, 4341496, 4344545, ALDP.
9. From the product of step 7: D-Erythrose 4-phosphate + D-Fructose 6-phosphate <=> Sedoheptulose 7-phosphate + D-Glyceraldehyde 3-phosphate. Sedoheptulose 7-phosphate + D-Glyceraldehyde 3-phosphate <=> D-Erythrose 4-phosphate + D-Fructose 6-phosphate (R08575, EC 2.2.1.2). Catalysed by transaldolase: 4327239, 4344683.
10. From the product of step 8: Sedoheptulose 1,7-bisphosphate <=> Sedoheptulose 7-phosphate. Sedoheptulose 1,7-bisphosphate + H2O <=> Sedoheptulose 7-phosphate + Orthophosphate (R01845, EC 3.1.3.37). Catalysed by sedoheptulose-bisphosphatase: 4335227.
11. Sedoheptulose 7-phosphate + D-Glyceraldehyde 3-phosphate <=> D-Ribose 5-phosphate + D-Xylulose 5-phosphate (R01641, EC 2.2.1.1). Catalysed by transketolase: 4335330, 4340025.
12. D-Ribose 5-phosphate <=> D-Ribulose 5-phosphate (R01056, EC 5.3.1.6). Catalysed by ribose 5-phosphate isomerase A: 4334316, 4335430, 4342543.
13. From the product of step 11: D-Xylulose 5-phosphate <=> D-Ribulose 5-phosphate. D-Ribulose 5-phosphate <=> D-Xylulose 5-phosphate (R01529, EC 5.1.3.1). Catalysed by ribulose-phosphate 3-epimerase: OsJ_09567 (4331761), PPE (4347508).
14. D-Ribulose 5-phosphate <=> D-Ribulose 1,5-bisphosphate. ATP + D-Ribulose 5-phosphate <=> ADP + D-Ribulose 1,5-bisphosphate (R01523, EC 2.7.1.19). Catalysed by phosphoribulokinase: 4330413, 9268984.

[Pentose phosphate pathway (Pentose phosphate cycle) (module M00004, complete in this genome)]
1. beta-D-Glucose 6-phosphate <=> D-Glucono-1,5-lactone 6-phosphate. beta-D-Glucose 6-phosphate + NADP+ <=> D-Glucono-1,5-lactone 6-phosphate + NADPH + H+ (R02736, EC 1.1.1.363, 1.1.1.49). Catalysed by glucose-6-phosphate 1-dehydrogenase: 4329889, 4332659, 4333103, 4336209, 4342988. Alternatively: beta-D-Glucose 6-phosphate + NAD+ <=> D-Glucono-1,5-lactone 6-phosphate + NADH + H+ (R10907, EC 1.1.1.363). Catalysed by glucose-6-phosphate 1-dehydrogenase: 4329889, 4332659, 4333103, 4336209, 4342988.
2. D-Glucono-1,5-lactone 6-phosphate <=> 6-Phospho-D-gluconate. D-Glucono-1,5-lactone 6-phosphate + H2O <=> 6-Phospho-D-gluconate (R02035, EC 3.1.1.31). Catalysed by 6-phosphogluconolactonase: 4333117, 4343843, OsJ_28176 (4346232), 4347654.
3. 6-Phospho-D-gluconate <=> D-Ribulose 5-phosphate. 6-Phospho-D-gluconate + NADP+ <=> D-Ribulose 5-phosphate + CO2 + NADPH + H+ (R01528, EC 1.1.1.44). Catalysed by 6-phosphogluconate dehydrogenase: G6PGH1 (4339892), 6PGDH2 (4350528). Alternatively: 6-Phospho-D-gluconate + NAD+ <=> D-Ribulose 5-phosphate + CO2 + NADH + H+ (R10221, EC 1.1.1.343). Catalysed by 6-phosphogluconate dehydrogenase: G6PGH1, 6PGDH2.
4. D-Ribulose 5-phosphate <=> D-Xylulose 5-phosphate. Reaction R01529 (OsJ_09567, PPE), as in step 13 of module M00165.
5. From the product of step 3: D-Ribulose 5-phosphate <=> D-Ribose 5-phosphate. Reaction R01056 (4334316, 4335430, 4342543), as in step 12 of module M00165.
6. D-Ribose 5-phosphate + D-Xylulose 5-phosphate <=> Sedoheptulose 7-phosphate + D-Glyceraldehyde 3-phosphate. Reaction R01641 (4335330, 4340025), as in step 11 of module M00165.
7. Sedoheptulose 7-phosphate + D-Glyceraldehyde 3-phosphate <=> D-Erythrose 4-phosphate + D-Fructose 6-phosphate. Reaction R08575 (4327239, 4344683), as in step 9 of module M00165.
8. D-Erythrose 4-phosphate + D-Xylulose 5-phosphate <=> D-Fructose 6-phosphate + D-Glyceraldehyde 3-phosphate. Reaction R01067 (4335330, 4340025), as in step 7 of module M00165.
9. D-Fructose 6-phosphate <=> alpha-D-Glucose 6-phosphate. alpha-D-Glucose 6-phosphate <=> D-Fructose 6-phosphate (R13199, EC 5.3.1.9). Catalysed by glucose-6-phosphate isomerase: GPI-A (4334290), GPI-B (4340677), 4345842, 4347311.
10. alpha-D-Glucose 6-phosphate <=> beta-D-Glucose 6-phosphate (R02739, EC 5.1.3.15, 5.3.1.9). Catalysed by glucose-6-phosphate 1-epimerase: 4327164, 4328481, 4337265, 4339654, 4346747, 9268618, 9269126; glucose-6-phosphate isomerase: GPI-A, GPI-B, 4345842, 4347311.

[C4-dicarboxylic acid cycle, NAD - malic enzyme type (module M00171, complete in this genome)]
1. Phosphoenolpyruvate <=> Oxaloacetate. Orthophosphate + Oxaloacetate <=> H2O + Phosphoenolpyruvate + CO2 (R00345, EC 4.1.1.31). Catalysed by phosphoenolpyruvate carboxylase: 4325309, 4325531, 4326138, 4328859, 4345387, 4346699.
2. Oxaloacetate <=> L-Aspartate. L-Aspartate + 2-Oxoglutarate <=> Oxaloacetate + L-Glutamate (R00355, EC 2.6.1.1). Catalysed by aspartate aminotransferase, cytoplasmic: 4325621; aspartate aminotransferase, mitochondrial: 4328828, 4341252.
3. L-Aspartate <=> Oxaloacetate. Reaction R00355 (4325621, 4328828, 4341252), as in step 2 of module M00171.
4. Oxaloacetate <=> (S)-Malate. (S)-Malate + NAD+ <=> Oxaloacetate + NADH + H+ (R00342, EC 1.1.1.37). Catalysed by malate dehydrogenase: 4336595, PP37 (4348905); malate dehydrogenase: 4326249, 4327423, 4334274, 4339682, 4343993, 4345657, OsJ_36976 (4352871).
5. (S)-Malate <=> Pyruvate. (S)-Malate + NAD+ <=> Pyruvate + CO2 + NADH + H+ (R00214, EC 1.1.1.39). Catalysed by malate dehydrogenase (decarboxylating): 4343294, 4349051.
6. Pyruvate <=> L-Alanine. L-Alanine + 2-Oxoglutarate <=> Pyruvate + L-Glutamate (R00258, EC 2.6.1.2). Catalysed by alanine transaminase: 4343916, 4347138, 4348524, 4348525, 9266500; glutamate--glyoxylate aminotransferase: 4342210.
7. L-Alanine <=> Pyruvate. Reaction R00258 (4343916, 4347138, 4348524, 4348525, 9266500, 4342210), as in step 6 of module M00171.
8. Pyruvate <=> Phosphoenolpyruvate. ATP + Pyruvate + Orthophosphate <=> AMP + Phosphoenolpyruvate + Diphosphate (R00206, EC 2.7.9.1). Catalysed by pyruvate, orthophosphate dikinase: CPDK2 (4333181), cpdK (4338750).

[C4-dicarboxylic acid cycle, NADP - malic enzyme type (module M00172, complete in this genome)]
1. Phosphoenolpyruvate <=> Oxaloacetate. Reaction R00345 (4325309, 4325531, 4326138, 4328859, 4345387, 4346699), as in step 1 of module M00171.
2. Oxaloacetate <=> (S)-Malate. (S)-Malate + NADP+ <=> Oxaloacetate + NADPH + H+ (R00343, EC 1.1.1.82). Catalysed by malate dehydrogenase (NADP+): P0543D10.7 (4346332).
3. (S)-Malate <=> Pyruvate + CO2. (S)-Malate + NADP+ <=> Pyruvate + CO2 + NADPH + H+ (R00216, EC 1.1.1.40). Catalysed by malate dehydrogenase (oxaloacetate-decarboxylating)(NADP+): NADP-ME2 (4324717), 4326552, ME6 (4326769), 4338007.
4. Pyruvate <=> Phosphoenolpyruvate. Reaction R00206 (CPDK2, cpdK), as in step 8 of module M00171.

[Assimilatory nitrate reduction, nitrate => ammonia (module M00531, complete in this genome)]
1. Nitrate <=> Nitrite. Nitrite + NAD+ + H2O <=> Nitrate + NADH + H+ (R00794, EC 1.7.1.1, 1.7.1.2). Catalysed by nitrate reductase (NAD(P)H): 4330867, NIA1 (4345795), 4345798. Alternatively: Nitrite + NADP+ + H2O <=> Nitrate + NADPH + H+ (R00796, EC 1.7.1.2, 1.7.1.3). Catalysed by nitrate reductase (NAD(P)H): 4330867, NIA1, 4345798.
2. Nitrite <=> Ammonia. Ammonia + 2 H2O + 6 Oxidized ferredoxin <=> Nitrite + 6 Reduced ferredoxin + 6 H+ (R00790, EC 1.7.7.1). Catalysed by ferredoxin-nitrite reductase: 4326014, 4330835.

[Further reactions]
Acetyl-CoA <=> Malonyl-CoA. ATP + Acetyl-CoA + HCO3- <=> ADP + Orthophosphate + Malonyl-CoA (R00742, EC 6.4.1.2). Catalysed by acetyl-CoA carboxylase / biotin carboxylase 1: ACC2 (4338322), 4348450.
3-Hydroxypropionyl-CoA <=> Propenoyl-CoA. 3-Hydroxypropionyl-CoA <=> Propenoyl-CoA + H2O (R03045, EC 4.2.1.17). Catalysed by enoyl-CoA hydratase: 4332628.
Succinate <=> Fumarate. Quinone + Succinate <=> Hydroquinone + Fumarate (R02164, EC 1.3.5.1). Catalysed by succinate dehydrogenase (ubiquinone) flavoprotein subunit: FP (4342350); succinate dehydrogenase (ubiquinone) iron-sulfur subunit: Ip (4344541), 4346890; succinate dehydrogenase (ubiquinone) cytochrome b560 subunit: OsJ_05172 (4328125), OsJ_24481 (4343404); succinate dehydrogenase (ubiquinone) subunit 4: SDH4 (4326521), 4338591.
Fumarate <=> (S)-Malate. (S)-Malate <=> Fumarate + H2O (R01082, EC 4.2.1.2). Catalysed by fumarate hydratase, class II: 4332774.
Succinate semialdehyde <=> 4-Hydroxybutanoic acid. 4-Hydroxybutanoic acid + NADP+ <=> Succinate semialdehyde + H+ + NADPH (R09281, EC 1.1.1.-). Catalysed by glyoxylate/succinic semialdehyde reductase: 4326312, 4329690.
Crotonoyl-CoA <=> (S)-3-Hydroxybutanoyl-CoA. (S)-3-Hydroxybutanoyl-CoA <=> Crotonoyl-CoA + H2O (R03026, EC 4.2.1.17). Catalysed by enoyl-CoA hydratase: 4332628.
Acetoacetyl-CoA <=> Acetyl-CoA. 2 Acetyl-CoA <=> CoA + Acetoacetyl-CoA (R00238, EC 2.3.1.9). Catalysed by acetyl-CoA C-acetyltransferase: 4326136, 4346520.
2-Oxoglutarate <=> Isocitrate. Isocitrate + NADP+ <=> 2-Oxoglutarate + CO2 + NADPH + H+ (R00267, EC 1.1.1.42). Catalysed by isocitrate dehydrogenase: 4324176, 4327213, 4336353, 4339674.
Isocitrate <=> cis-Aconitate. Isocitrate <=> cis-Aconitate + H2O (R01900, EC 4.2.1.3). Catalysed by aconitate hydratase: 4331547, 4340833, 9270306.
cis-Aconitate <=> Citrate. Citrate <=> cis-Aconitate + H2O (R01325, EC 4.2.1.3). Catalysed by aconitate hydratase: 4331547, 4340833, 9270306.
Citrate <=> Acetyl-CoA. ATP + Citrate + CoA <=> ADP + Orthophosphate + Acetyl-CoA + Oxaloacetate (R00352, EC 2.3.3.8). Catalysed by ATP citrate (pro-S)-lyase: ACLB-1 (4325777), ACLA-3 (4352549), ACLA-2 (9272295), 9272485.
Oxaloacetate + Acetyl-CoA <=> Citrate. Citrate + CoA <=> Acetyl-CoA + H2O + Oxaloacetate (R00351, EC 2.3.3.1). Catalysed by citrate synthase: 4328598, 4328812, 4350660.
Isocitrate <=> Oxalosuccinate. Isocitrate + NADP+ <=> Oxalosuccinate + NADPH + H+ (R01899, EC 1.1.1.42). Catalysed by isocitrate dehydrogenase: 4324176, 4327213, 4336353, 4339674.
Oxalosuccinate <=> 2-Oxoglutarate. Oxalosuccinate <=> 2-Oxoglutarate + CO2 (R00268, EC 1.1.1.42). Catalysed by isocitrate dehydrogenase: 4324176, 4327213, 4336353, 4339674.
2-Oxoglutarate <=> L-Glutamate. L-Glutamate + NADP+ + H2O <=> 2-Oxoglutarate + Ammonia + NADPH + H+ (R00248, EC 1.4.1.3, 1.4.1.4). Catalysed by glutamate dehydrogenase (NAD(P)+): GDH3 (4330164), GDH (4334405), GDH2 (4336554); glutamate dehydrogenase (NADP+): 4324672.
Delta1-Piperideine-2-carboxylate <=> L-Pipecolate. L-Pipecolate + NADP+ <=> Delta1-Piperideine-2-carboxylate + NADPH + H+ (R02203, EC 1.5.1.1). Catalysed by 1-piperideine-2-carboxylate/1-pyrroline-2-carboxylate reductase [NAD(P)H]: 4349222.
2-Oxoadipate <=> (R)-2-Hydroxyglutarate. 2-Oxoadipate + Oxygen <=> (R)-2-Hydroxyglutarate + CO2 (R13011, EC 1.13.11.93). Catalysed by 2-oxoadipate dioxygenase/decarboxylase: 4348829.
Glycine <=> L-Serine. 5,10-Methylenetetrahydrofolate + Glycine + H2O <=> Tetrahydrofolate + L-Serine (R00945, EC 2.1.2.1). Catalysed by glycine hydroxymethyltransferase: 4324773, 4334048, 4338868, 4350456, 4352058.
L-Serine <=> Hydroxypyruvate. L-Serine + Glyoxylate <=> Hydroxypyruvate + Glycine (R00588, EC 2.6.1.45). Catalysed by alanine-glyoxylate transaminase / serine-glyoxylate transaminase / serine-pyruvate transaminase: 4345962.
Hydroxypyruvate <=> D-Glycerate. D-Glycerate + NAD+ <=> Hydroxypyruvate + NADH + H+ (R01388, EC 1.1.1.29, 1.1.1.81). Catalysed by glycerate dehydrogenase: 4327981; glyoxylate/hydroxypyruvate reductase: 4334913, 4334914, 4334915, 4334916.
2-Phospho-D-glycerate <=> Phosphoenolpyruvate. 2-Phospho-D-glycerate <=> Phosphoenolpyruvate + H2O (R00658, EC 4.2.1.11). Catalysed by enolase 1/2/3: 4332253, 4332356, 4340042, 4346906, AD709 (4348176).
5-Carboxy-2-pentenoyl-CoA <=> (3S)-3-Hydroxyadipyl-CoA. 5-Carboxy-2-pentenoyl-CoA + H2O <=> (3S)-3-Hydroxyadipyl-CoA (R06942, EC 4.2.1.17). Catalysed by enoyl-CoA hydratase: 4332628.
(3S)-3-Hydroxyadipyl-CoA <=> 3-Oxoadipyl-CoA. (3S)-3-Hydroxyadipyl-CoA + NAD+ <=> 3-Oxoadipyl-CoA + NADH + H+ (R06941, EC 1.1.1.157). Catalysed by 3-hydroxybutyryl-CoA dehydrogenase: 4325632.
Acetate <=> Acetyl-CoA. ATP + Acetate + CoA <=> AMP + Diphosphate + Acetyl-CoA (R00235, EC 6.2.1.1). Catalysed by acetyl-CoA synthetase: 4329518, 4335745; acetate/butyrate---CoA ligase: 4332592, 4332593.
Formate + Tetrahydrofolate <=> 10-Formyltetrahydrofolate. Tetrahydrofolate + Formate + ATP <=> ADP + Orthophosphate + 10-Formyltetrahydrofolate (R00943, EC 6.3.4.3). Catalysed by formate--tetrahydrofolate ligase: 4347204.
10-Formyltetrahydrofolate <=> 5,10-Methenyltetrahydrofolate. 5,10-Methenyltetrahydrofolate + H2O <=> 10-Formyltetrahydrofolate + H+ (R01655, EC 3.5.4.9). Catalysed by methylenetetrahydrofolate dehydrogenase (NADP+) / methenyltetrahydrofolate cyclohydrolase: 4328117, 4337829, 4346746.
5,10-Methenyltetrahydrofolate <=> 5,10-Methylenetetrahydrofolate. 5,10-Methylenetetrahydrofolate + NADP+ <=> 5,10-Methenyltetrahydrofolate + NADPH (R01220, EC 1.5.1.5). Catalysed by methylenetetrahydrofolate dehydrogenase (NADP+) / methenyltetrahydrofolate cyclohydrolase: 4328117, 4337829, 4346746.
5,10-Methylenetetrahydrofolate <=> 5-Methyltetrahydrofolate. 5-Methyltetrahydrofolate + NAD+ <=> 5,10-Methylenetetrahydrofolate + NADH + H+ (R07168, EC 1.5.1.54). Catalysed by methylenetetrahydrofolate reductase (NADH): 4334554.
(2R)-3-Sulfolactate <=> 3-Sulfopyruvate. (2R)-3-Sulfolactate + NAD+ <=> 3-Sulfopyruvate + NADH + H+ (R07136, EC 1.1.1.37). Catalysed by malate dehydrogenase: 4336595, PP37; malate dehydrogenase: 4326249, 4327423, 4334274, 4339682, 4343993, 4345657, OsJ_36976.
L-Aspartate <=> 4-Phospho-L-aspartate. ATP + L-Aspartate <=> ADP + 4-Phospho-L-aspartate (R00480, EC 2.7.2.4). Catalysed by aspartate kinase: 4326958, 4334794, 4342980; bifunctional aspartokinase / homoserine dehydrogenase 1: 4345328, 4346642.
4-Phospho-L-aspartate <=> L-Aspartate 4-semialdehyde. L-Aspartate 4-semialdehyde + Orthophosphate + NADP+ <=> 4-Phospho-L-aspartate + NADPH + H+ (R02291, EC 1.2.1.11). Catalysed by aspartate-semialdehyde dehydrogenase: 4334188.
3-Oxopropanoate <=> Acetyl-CoA. 3-Oxopropanoate + CoA + NAD+ <=> Acetyl-CoA + CO2 + NADH + H+ (R00705, EC 1.2.1.18, 1.2.1.27). Catalysed by malonate-semialdehyde dehydrogenase (acetylating) / methylmalonate-semialdehyde dehydrogenase: 4342610.
3-Oxopropanoate <=> Acetyl-CoA. 3-Oxopropanoate + CoA + NADP+ <=> Acetyl-CoA + CO2 + NADPH + H+ (R00706, EC 1.2.1.18). Catalysed by malonate-semialdehyde dehydrogenase (acetylating) / methylmalonate-semialdehyde dehydrogenase: 4342610.
D-Fructose 6-phosphate <=> D-Fructose 1,6-bisphosphate. ATP + D-Fructose 6-phosphate <=> ADP + D-Fructose 1,6-bisphosphate (R00756, EC 2.7.1.11). Catalysed by 6-phosphofructokinase 1: 4327196, 4327301, 4336113, 4338034, 4339369, 4340153, 4347060, 4347383, 4348582.
Oxaloacetate <=> Phosphoenolpyruvate. ATP + Oxaloacetate <=> ADP + Phosphoenolpyruvate + CO2 (R00341, EC 4.1.1.49). Catalysed by phosphoenolpyruvate carboxykinase (ATP): 4332293, 4348268.
Sulfate <=> Adenylyl sulfate. ATP + Sulfate <=> Diphosphate + Adenylyl sulfate (R00529, EC 2.7.7.4). Catalysed by 3'-phosphoadenosine 5'-phosphosulfate synthase: 4334073, 4334932.
Adenylyl sulfate <=> 3'-Phosphoadenylyl sulfate. ATP + Adenylyl sulfate <=> ADP + 3'-Phosphoadenylyl sulfate (R00509, EC 2.7.1.25). Catalysed by adenylylsulfate kinase: 4343681, 4350977, 9272308; 3'-phosphoadenosine 5'-phosphosulfate synthase: 4334073, 4334932.
Sulfite <=> Hydrogen sulfide. Hydrogen sulfide + 6 Oxidized ferredoxin + 3 H2O <=> Sulfite + 6 Reduced ferredoxin + 6 H+ (R00859, EC 1.8.7.1). Catalysed by sulfite reductase (ferredoxin): 4339248.
Acetaldehyde <=> Acetate. Acetaldehyde + NAD+ + H2O <=> Acetate + NADH + H+ (R00710, EC 1.2.1.3). Catalysed by aldehyde dehydrogenase (NAD+): 4330146, 4330149, 4330612, 4336538, 4340725, 4344358, 4349966, 9271186; aldehyde dehydrogenase family 7 member A1: 4347172.
Glycolate <=> Glyoxylate. Glycolate + NADP+ <=> Glyoxylate + NADPH + H+ (R00465, EC 1.1.1.79). Catalysed by glyoxylate/hydroxypyruvate reductase: 4334913, 4334914, 4334915, 4334916; glyoxylate/succinic semialdehyde reductase: 4326312, 4329690.
Glycolate <=> Glyoxylate. Glycolate + Oxygen <=> Glyoxylate + Hydrogen peroxide (R00475, EC 1.1.3.15). Catalysed by (S)-2-hydroxy-acid oxidase: GLO1 (4334349), GLO3 (4337048), GLO5 (4342420), GLO4 (4343908).
Glycolate <=> Glyoxylate. Glycolate + NAD+ <=> Glyoxylate + NADH + H+ (R00717, EC 1.1.1.29). Catalysed by glycerate dehydrogenase: 4327981.
3-Hydroxypropanoate <=> 3-Oxopropanoate. 3-Hydroxypropanoate + NAD+ <=> 3-Oxopropanoate + NADH + H+ (R01608, EC 1.1.1.59). Catalysed by 3-hydroxyisobutyrate/3-hydroxypropionate dehydrogenase: 9268115.
Succinate <=> Succinyl-CoA. ITP + Succinate + CoA <=> IDP + Orthophosphate + Succinyl-CoA (R00727, EC 6.2.1.4). Catalysed by succinyl-CoA synthetase alpha subunit: OsJ_24862 (4343710); succinyl-CoA synthetase beta subunit: OsJ_07569 (4330016).
Fumarate + Acetoacetate <=> 4-Fumarylacetoacetate. Acetoacetate + Fumarate <=> 4-Fumarylacetoacetate + H2O (R01364, EC 3.7.1.2). Catalysed by fumarylacetoacetase: 4328618.
(S)-Malate <=> Glyoxylate. (S)-Malate + CoA <=> Acetyl-CoA + H2O + Glyoxylate (R00472, EC 2.3.3.9). Catalysed by malate synthase: MS (9268154).
Pyruvate <=> Phosphoenolpyruvate. ATP + Pyruvate <=> ADP + Phosphoenolpyruvate (R00200, EC 2.7.1.40). Catalysed by pyruvate kinase: 4324263, 4327173, 4333694, 4337406, 4342564, 4349454, OsJ_32969 (4349774), 4350078, OsJ_35209 (4351493).
Pyruvate <=> Acetyl-CoA. Pyruvate + CoA + NAD+ <=> Acetyl-CoA + CO2 + NADH + H+ (R00209, EC 1.2.1.104). Catalysed by pyruvate dehydrogenase E1 component subunit alpha: OsJ_08320 (4330673), OsJ_13591 (4334968), PDHE1-A (4340640); pyruvate dehydrogenase E1 component subunit beta: OsJ_11888 (4333564), OsJ_28086 (4346159), OsJ_29962 (4347531), 4352803; dihydrolipoyl dehydrogenase: 4326849, 4326980, 4337862, 4337881; pyruvate dehydrogenase E2 component (dihydrolipoyllysine-residue acetyltransferase): 4328010, 4339859, 4341113, 4343003, 4345640, 4347022, 4351678.
(S)-3-Hydroxybutanoyl-CoA <=> Acetoacetyl-CoA. (S)-3-Hydroxybutanoyl-CoA + NADP+ <=> Acetoacetyl-CoA + NADPH + H+ (R01976, EC 1.1.1.157). Catalysed by 3-hydroxybutyryl-CoA dehydrogenase: 4325632.
L-Glutamate <=> L-Glutamine. 2 L-Glutamate + 2 Oxidized ferredoxin <=> L-Glutamine + 2-Oxoglutarate + 2 Reduced ferredoxin + 2 H+ (R00021, EC 1.4.7.1). Catalysed by glutamate synthase (ferredoxin): Fd-GOGAT (4344164).
L-Glutamate <=> L-Glutamine. 2 L-Glutamate + NAD+ <=> L-Glutamine + 2-Oxoglutarate + NADH + H+ (R00093, EC 1.4.1.14). Catalysed by glutamate synthase (NADH): 4324398, GLT2 (4339561).
L-Glutamate <=> 2-Oxoglutarate. L-Glutamate + NAD+ + H2O <=> 2-Oxoglutarate + Ammonia + NADH + H+ (R00243, EC 1.4.1.3). Catalysed by glutamate dehydrogenase (NAD(P)+): GDH3, GDH, GDH2.
2-Oxoglutarate <=> Succinyl-CoA. 2-Oxoglutarate + CoA + NAD+ <=> Succinyl-CoA + CO2 + NADH + H+ (R08549, EC 1.2.1.105). Catalysed by 2-oxoglutarate dehydrogenase E1 component: 4335673, 4344403; dihydrolipoyl dehydrogenase: 4326849, 4326980, 4337862, 4337881; 2-oxoglutarate dehydrogenase E2 component (dihydrolipoamide succinyltransferase): 4335689, 9266803.
L-Glutamate <=> 4-Aminobutanoate. L-Glutamate <=> 4-Aminobutanoate + CO2 (R00261, EC 4.1.1.15). Catalysed by glutamate decarboxylase: 4332184, 4333932, 4335973, 4335977, 4345787.
